Lysine biosynthesis in Eubacterium coprostanoligenes
Subsystem of 290054.0 (lanl/friendlyNets), a genome-scale metabolic model of Eubacterium coprostanoligenes. It holds 14 reactions and 9 genes.
The model file names no subsystems; reactions are grouped by the subsystem or pathway that their identifiers have in BiGG, VMH, KEGG or MetaCyc, so a group may be only a fragment of its pathway.

1. N-Succinyl-LL-2,6-diaminoheptanedioate amidohydrolase (rxn01973_c0), EC 3.5.1.18
   N-Succinyl-L-2,6-diaminopimelate + H2O ⇌ Succinate + LL-2,6-Diaminopimelate  (cytosol)
   Genes: MCI6254312.1

2. LL-2,6-Diaminoheptanedioate 2-epimerase (rxn01974_c0), EC 5.1.1.7
   LL-2,6-Diaminopimelate ⇌ meso-2,6-Diaminopimelate  (cytosol)
   Genes: MCI6253676.1

3. UDP-N-acetylmuramoyl-L-alanyl-D-glutamate:(L)-meso-2,6-diaminoheptanedioate gamma-ligase (ADP-forming) (rxn02011_c0), EC 6.3.2.13
   UDP-N-acetylmuramoyl-L-alanyl-D-glutamate + ATP + meso-2,6-Diaminopimelate → UDP-N-acetylmuramoyl-L-alanyl-D-gamma-glutamyl-meso-2-6-diaminopimelate + ADP + Phosphate + H+  (cytosol)
   Genes: MCI6254823.1

4. UDP-N-acetylmuramoyl-L-alanyl-D-glutamyl-meso-2,6-diaminoheptanedioate:D-alanyl-D-alanine ligase(ADP-forming) (rxn03164_c0), EC 6.3.2.10, 6.3.2.15
   ATP + Ala-Ala + UDP-N-acetylmuramoyl-L-alanyl-D-gamma-glutamyl-meso-2-6-diaminopimelate → ADP + Phosphate + H+ + UDP-N-acetylmuramoyl-L-alanyl-D-glutamyl-6-carboxy-L-lysyl-D-alanyl- D-alanine  (cytosol)
   Genes: MCI6254824.1

5. meso-2,6-diaminoheptanedioate carboxy-lyase (L-lysine-forming) (rxn00313_c0), EC 4.1.1.20
   H+ + meso-2,6-Diaminopimelate → CO2 + L-Lysine  (cytosol)
   Genes: MCI6254607.1

6. LL-2,6-diaminoheptanedioate:2-oxoglutarate aminotransferase (rxn07441_c0), EC 2.6.1.83
   2-Oxoglutarate + LL-2,6-Diaminopimelate → tetrahydrodipicolinate + H2O + L-Glutamate + H+  (cytosol)
   Genes: MCI6254387.1

7. Acetyl-L,L-diaminopimelate aminotransferase (rxn03086_c0), EC 2.6.1.-
   L-2-Acetamido-6-oxopimelate + L-Glutamate → N-acetyl-LL-2,6-diaminopimelate + 2-Oxoglutarate  (cytosol)

8. N6-Acetyl-LL-2,6-diaminoheptanedioate amidohydrolase (rxn01972_c0), EC 3.5.1.47
   H2O + N-acetyl-LL-2,6-diaminopimelate → Acetate + LL-2,6-Diaminopimelate  (cytosol)

9. 2,3,4,5-Tetrahydrodipicolinate:NADP+ oxidoreductase (rxn02929_c0), EC 1.3.1.26
   NADP + tetrahydrodipicolinate ⇌ NADPH + H+ + Dihydrodipicolinate  (cytosol)
   Genes: MCI6254422.1 or MCI6254633.1

10. 2,3,4,5-tetrahydrodipicolinate:NADP+ 4-oxidoreductase (rxn39452_c0)
   H2O + NADP + tetrahydrodipicolinate ⇌ NADPH + H+ + (2S,4S)-4-Hydroxy-2,3,4,5-tetrahydrodipicolinate  (cytosol)
   Genes: MCI6254422.1 or MCI6254633.1

11. L-aspartate-4-semialdehyde hydro-lyase [adding pyruvate and cyclizing; (2S,4S)-4-hydroxy-2,3,4,5-tetrahydrodipicolinate-forming] (rxn40037_c0), EC 4.3.3.7
   Pyruvate + L-Aspartate4-semialdehyde ⇌ (2S,4S)-4-Hydroxy-2,3,4,5-tetrahydrodipicolinate + H2O + H+  (cytosol)
   Genes: MCI6254632.1

12. 2,3,4,5-tetrahydrodipicolinate:NAD+ 4-oxidoreductase (rxn39451_c0), EC 1.17.1.8
   H2O + NAD + tetrahydrodipicolinate ⇌ NADH + H+ + (2S,4S)-4-Hydroxy-2,3,4,5-tetrahydrodipicolinate  (cytosol)
   Genes: MCI6254422.1 or MCI6254633.1

13. Acetyl-CoA:L-2,3,4,5-tetrahydrodipicolinate N2-acetyltransferase (rxn03030_c0), EC 2.3.1.89
   H2O + Acetyl-CoA + tetrahydrodipicolinate → CoA + L-2-Acetamido-6-oxopimelate  (cytosol)

14. rxn03012 (rxn03012_c0), EC 3.5.99.-
   L-2-Amino-6-oxopimelate → H2O + H+ + tetrahydrodipicolinate  (cytosol)

Genes: MCI6253676.1, MCI6254823.1, MCI6254607.1, MCI6254387.1, MCI6254824.1, MCI6254422.1, MCI6254633.1, MCI6254312.1, MCI6254632.1